SRR9220028.asm1 (Gibbons-Lab/2021_microbiome_course_data): Transport (part 1 of 2)
Organism: an organism or community that the file does not name
193 reactions and 175 genes.
The model file names no subsystems; reactions are grouped by the subsystem or pathway that their identifiers have in BiGG, VMH, KEGG or MetaCyc, so a group may be only a fragment of its pathway.

reaction | equation | compartment | EC | gene rule | PMID
2H3MBt: 2 hydroxy 3 methylbutanoate transport | 2 hydroxy 3 methyl butanoate [cytosol] + H+ [cytosol] → 2 hydroxy 3 methyl butanoate [extracellular space] + H+ [extracellular space] | several | - | - | -
2H3MPt: 2 hydroxy 3 methylpentanoate transport | 2 hydroxy 3 methyl pentanoate [cytosol] + H+ [cytosol] → 2 hydroxy 3 methyl pentanoate [extracellular space] + H+ [extracellular space] | several | - | - | -
2HXMPt6: 2  hydroxymethyl phenol transport inout via proton symport | 2 Hydroxymethyl phenol [extracellular space] + H+ [extracellular space] ⇌ 2 Hydroxymethyl phenol [cytosol] + H+ [cytosol] | several | - | - | -
2PGLYCt6: 2 Phosphoglycolate transport inout via proton symport | 2-Phosphoglycolate [extracellular space] + H+ [extracellular space] ⇌ 2-Phosphoglycolate [cytosol] + H+ [cytosol] | several | - | - | -
3AMPt6: 3  AMP transport inout via proton symport | 3 AMP [extracellular space] + H+ [extracellular space] → 3 AMP [cytosol] + H+ [cytosol] | several | - | - | -
3CMPt6: 3  CMP transport in via proton symport | 3 CMP [extracellular space] + H+ [extracellular space] → 3 CMP [cytosol] + H+ [cytosol] | several | - | - | -
3MBAt6: 3 methylbutanoic acid transport H symport | 3 methylbutanoic acid [cytosol] + H+ [cytosol] ⇌ 3 methylbutanoic acid [extracellular space] + H+ [extracellular space] | several | - | - | -
3UMPt6: 3  UMP transport in via proton symport | 3 UMP [extracellular space] + H+ [extracellular space] → 3 UMP [cytosol] + H+ [cytosol] | several | - | - | -
4HPRO_LT_Et: Trans-4-Hydroxy-L-proline transport (transport mechanism unknown - evidence from biolog data) | Trans 4 Hydroxy L proline [extracellular space] ⇌ Trans 4 Hydroxy L proline [cytosol] | several | - | - | -
5DGLCN_Et: 5-Dehydro-D-gluconate transport (transport mechanism unknown - evidence from biolog data) | 5-Dehydro-D-gluconate [extracellular space] ⇌ 5-Dehydro-D-gluconate [cytosol] | several | - | - | -
5MTRt2: 5 Methylthio D ribose transport inout via proton symport | 5-Methylthio-D-ribose [extracellular space] + H+ [extracellular space] → 5-Methylthio-D-ribose [cytosol] + H+ [cytosol] | several | - | - | -
ABTt_1: L arabinitol transport via passive diffusion | L Arabinitol [extracellular space] ⇌ L Arabinitol [cytosol] | several | - | - | -
ACGApts: N-Acetyl-D-glucosamine transport via PEP:Pyr PTS | N-Acetyl-D-glucosamine [extracellular space] + Phosphoenolpyruvate [cytosol] → N-Acetyl-D-glucosamine 6-phosphate [cytosol] + Pyruvate [cytosol] | several | - | k141_11_246 or (k141_1_23 and k141_1_24) or (k141_1_23 and k141_1_24 and k141_39_122) | -
GALpts: Galactose transport via PTS | D-Galactose [extracellular space] + Phosphoenolpyruvate [cytosol] ⇌ D-Galactose 6-phosphate [cytosol] + Pyruvate [cytosol] | several | - | k141_1_23 and k141_1_24 and k141_38_150 and k141_38_151 | -
LACpts: Lactose transport via PEP:Pyr PTS | Lactose [extracellular space] + Phosphoenolpyruvate [cytosol] ⇌ Lactose-6-phosphate [cytosol] + Pyruvate [cytosol] | several | - | k141_38_150 and k141_38_151 | -
ADNt2: Adenosine transport in via proton symport | Adenosine [extracellular space] + H+ [extracellular space] → Adenosine [cytosol] + H+ [cytosol] | several | - | k141_26_48 | -
ALAGLNtr: Dipeptide transport via ABC system ala-gln | Ala-Gln [extracellular space] + ATP [cytosol] + H2O [cytosol] → ADP [cytosol] + Ala-Gln [cytosol] + H+ [cytosol] + Phosphate [cytosol] | several | - | k141_2_5 | -
ALAGLYtr: Dipeptide transport via ABC system ala-gly | L-alanylglycine [extracellular space] + ATP [cytosol] + H2O [cytosol] → ADP [cytosol] + L-alanylglycine [cytosol] + H+ [cytosol] + Phosphate [cytosol] | several | - | k141_2_5 | -
ALAHIStr: Dipeptide transport via ABC system ala-his | Ala-His [extracellular space] + ATP [cytosol] + H2O [cytosol] → ADP [cytosol] + Ala-His [cytosol] + H+ [cytosol] + Phosphate [cytosol] | several | - | k141_2_5 | -
ALALEUt: Dipeptide transport via ABC system ala-leu | Ala-Leu [extracellular space] + ATP [cytosol] + H2O [cytosol] → ADP [cytosol] + Ala-Leu [cytosol] + H+ [cytosol] + Phosphate [cytosol] | several | - | k141_2_5 | -
ALATHRtr: Dipeptide transport via ABC system ala-thr | Ala-L-Thr-L [extracellular space] + ATP [cytosol] + H2O [cytosol] → ADP [cytosol] + Ala-L-Thr-L [cytosol] + H+ [cytosol] + Phosphate [cytosol] | several | - | k141_2_5 | -
ALAabc: L-alanine transport via ABC system | L-Alanine [extracellular space] + ATP [cytosol] + H2O [cytosol] → ADP [cytosol] + L-Alanine [cytosol] + H+ [cytosol] + Phosphate [cytosol] | several | - | k141_13_2 or k141_1_43 or k141_39_16 or k141_40_100 or k141_40_99 or (k141_21_19 and k141_3_101) | -
ARBTpts: Arbutin transport via PEPPyr PTS | Arbutin [extracellular space] + Phosphoenolpyruvate [cytosol] → Arbutin 6-phosphate [cytosol] + Pyruvate [cytosol] | several | - | (k141_11_294 and k141_1_24) or (k141_1_23 and k141_1_24) or (k141_11_246 and k141_1_23 and k141_1_24) | -
ARBabc: L-arabinose transport via ABC system | L-Arabinose [extracellular space] + ATP [cytosol] + H2O [cytosol] → ADP [cytosol] + L-Arabinose [cytosol] + H+ [cytosol] + Phosphate [cytosol] | several | 3.6.3.17 | k141_11_49 and k141_20_29 | -
ARBt2r: L-arabinose transport via proton symport | L-Arabinose [extracellular space] + H+ [extracellular space] → L-Arabinose [cytosol] + H+ [cytosol] | several | - | k141_11_49 or k141_16_26 | -
ARGORNt3: Arginineornithine antiporter | L-Arginine [extracellular space] + L Ornithine [cytosol] ⇌ L-Arginine [cytosol] + L Ornithine [extracellular space] | several | - | k141_11_297 | -
ASCBpts: L-ascorbate transport via PEP:Pyr PTS | L-Ascorbate [extracellular space] + Phosphoenolpyruvate [cytosol] → L-ascorbate-6-phosphate [cytosol] + Pyruvate [cytosol] | several | - | k141_1_23 and k141_1_24 | -
ASPabc: L-aspartate transport via ABC system | L-Aspartate [extracellular space] + ATP [cytosol] + H2O [cytosol] → ADP [cytosol] + L-Aspartate [cytosol] + H+ [cytosol] + Phosphate [cytosol] | several | 3.6.3.21 | k141_13_2 or k141_1_43 or k141_39_16 or k141_40_100 or k141_40_99 or (k141_1_44 and k141_39_15) or (k141_26_186 and k141_26_187 and k141_26_189) | -
ASPt2r: L aspartate reversible transport via proton symport | L-Aspartate [extracellular space] + H+ [extracellular space] → L-Aspartate [cytosol] + H+ [cytosol] | several | - | k141_20_128 | -
BALAt2r: Beta Alanine transport in via proton symport | Beta-Alanine [extracellular space] + H+ [extracellular space] → Beta-Alanine [cytosol] + H+ [cytosol] | several | - | k141_11_282 | -
BTNt: Biotin ABC transporter | ATP [cytosol] + Biotin [extracellular space] + H2O [cytosol] → ADP [cytosol] + Biotin [cytosol] + H+ [cytosol] + Phosphate [cytosol] | several | - | k141_39_36 and k141_39_84 and k141_39_85 and k141_39_86 | -
CA2abc1: Calcium efflux  via ABC system | ATP [cytosol] + Calcium [cytosol] + H2O [cytosol] → ADP [cytosol] + Calcium [extracellular space] + H+ [cytosol] + Phosphate [cytosol] | several | 3.6.3.8 | k141_24_44 or k141_24_63 or k141_43_30 | -
CD2abc1: Cadmium transport out via ABC system | ATP [cytosol] + Cadmium [cytosol] + H2O [cytosol] → ADP [cytosol] + Cadmium [extracellular space] + H+ [cytosol] + Phosphate [cytosol] | several | 3.6.3.3, 3.6.3.46 | k141_32_29 or k141_38_55 or k141_38_60 | -
CELLBabc: Cellobiose transport via ATP transporter | ATP [cytosol] + Cellobiose [extracellular space] + H2O [cytosol] → ADP [cytosol] + Cellobiose [cytosol] + H+ [cytosol] + Phosphate [cytosol] | several | - | k141_39_66 or k141_8_30 | -
CH4St: Methanethiol diffusion | Methanethiol [extracellular space] ⇌ Methanethiol [cytosol] | several | - | - | -
CYSabc: L-cysteine transport via ABC system | ATP [cytosol] + L-Cysteine [extracellular space] + H2O [cytosol] → ADP [cytosol] + L-Cysteine [cytosol] + H+ [cytosol] + Phosphate [cytosol] | several | 3.6.3.21 | k141_13_2 or k141_1_43 or k141_39_16 or k141_40_100 or k141_40_99 or (k141_1_43 and k141_39_16 and k141_40_101) | -
CYTDt2: Cytidine transport in via proton symport | Cytidine [extracellular space] + H+ [extracellular space] → Cytidine [cytosol] + H+ [cytosol] | several | - | k141_26_48 | -
Clt: Major Facilitator(MFS) TCDB:2.A.1.14.6 | Chloride [extracellular space] ⇌ Chloride [cytosol] | several | - | k141_11_27 | -
DALAt2r: D-alanine transport via proton symport | D-Alanine [extracellular space] + H+ [extracellular space] → D-Alanine [cytosol] + H+ [cytosol] | several | - | k141_39_17 or k141_40_41 | -
DDCAt2pp: Dodecanoate transport via proton symport | Dodecanoate (n-C12:0) [periplasm] + H+ [periplasm] → Dodecanoate (n-C12:0) [cytosol] + H+ [cytosol] | several | - | - | -
DEXTRINt2: Dextrin transport in via proton symport | Dextrin [extracellular space] + H+ [extracellular space] → Dextrin [cytosol] + H+ [cytosol] | several | - | - | -
DHAt: Dihydroxyacetone transport via facilitated diffusion | Dihydroxyacetone [extracellular space] ⇌ Dihydroxyacetone [cytosol] | several | - | k141_20_84 | -
DIPEPabc1: Dipeptide transport via ABC system  ala asp | Ala L asp L [extracellular space] + ATP [cytosol] + H2O [cytosol] → ADP [cytosol] + Ala L asp L [cytosol] + H+ [cytosol] + Phosphate [cytosol] | several | - | k141_2_5 or (k141_40_107 and k141_40_109 and k141_40_110 and k141_40_111) | -
DIPEPabc10: Dipeptide transport via ABC system  gly glu | ATP [cytosol] + Gly glu L [extracellular space] + H2O [cytosol] → ADP [cytosol] + Gly glu L [cytosol] + H+ [cytosol] + Phosphate [cytosol] | several | - | k141_2_5 or (k141_40_107 and k141_40_109 and k141_40_110 and k141_40_111) | -
DIPEPabc12: Dipeptide transport via ABC system  met ala | ATP [cytosol] + H2O [cytosol] + Met L ala L C8H16N2O3S [extracellular space] → ADP [cytosol] + H+ [cytosol] + Met L ala L C8H16N2O3S [cytosol] + Phosphate [cytosol] | several | - | k141_2_5 or (k141_40_107 and k141_40_109 and k141_40_110 and k141_40_111) | -
DIPEPabc13: Dipeptide transport via ABC system  gly asp | ATP [cytosol] + Gly asp L [extracellular space] + H2O [cytosol] → ADP [cytosol] + Gly asp L [cytosol] + H+ [cytosol] + Phosphate [cytosol] | several | - | k141_2_5 or (k141_40_107 and k141_40_109 and k141_40_110 and k141_40_111) | -
DIPEPabc14: Dipeptide transport via ABC system  gly pro L | ATP [cytosol] + Gly pro L C7H12N2O3 [extracellular space] + H2O [cytosol] → ADP [cytosol] + Gly pro L C7H12N2O3 [cytosol] + H+ [cytosol] + Phosphate [cytosol] | several | - | k141_2_5 or (k141_40_107 and k141_40_109 and k141_40_110 and k141_40_111) | -
DIPEPabc15: Dipeptide transport via ABC system  cgly | ATP [cytosol] + Cys Gly [extracellular space] + H2O [cytosol] → ADP [cytosol] + Cys Gly [cytosol] + H+ [cytosol] + Phosphate [cytosol] | several | - | k141_2_5 or (k141_40_107 and k141_40_109 and k141_40_110 and k141_40_111) | -
DIPEPabc3: Dipeptide transport via ABC system  ala glu | Ala L glu L [extracellular space] + ATP [cytosol] + H2O [cytosol] → ADP [cytosol] + Ala L glu L [cytosol] + H+ [cytosol] + Phosphate [cytosol] | several | - | k141_2_5 or (k141_40_107 and k141_40_109 and k141_40_110 and k141_40_111) | -
DIPEPabc8: Dipeptide transport via ABC system  gly asn | ATP [cytosol] + Gly asn L [extracellular space] + H2O [cytosol] → ADP [cytosol] + Gly asn L [cytosol] + H+ [cytosol] + Phosphate [cytosol] | several | - | k141_2_5 or (k141_40_107 and k141_40_109 and k141_40_110 and k141_40_111) | -
DRIBtex_1: 5-Deoxy-D-ribose transport by diffusion | 5'-deoxyribose [cytosol] → 5'-deoxyribose [extracellular space] | several | - | - | -
DSERt2: D-serine transport via proton symport | H+ [extracellular space] + D-Serine [extracellular space] → H+ [cytosol] + D-Serine [cytosol] | several | - | k141_39_17 or k141_40_41 | -
FE2abc: Iron (II) transport via ABC system | ATP [cytosol] + Fe2+ [extracellular space] + H2O [cytosol] → ADP [cytosol] + Fe2+ [cytosol] + H+ [cytosol] + Phosphate [cytosol] | several | - | k141_11_118 or k141_39_52 or k141_39_53 or k141_39_54 or k141_39_55 or (k141_11_117 and k141_11_118) or (k141_39_52 and k141_44_80 and k141_44_81) or (k141_44_79 and k141_44_80 and k141_44_81) or (k141_39_52 and k141_44_79 and k141_44_80 and k141_44_81) | -
FE3DCITabc: Iron transport from ferric-dicitrate via ABC system | ATP [cytosol] + Fe(III)dicitrate [extracellular space] + H2O [cytosol] → ADP [cytosol] + 2 Citrate [cytosol] + Iron (Fe3+) [cytosol] + H+ [cytosol] + Phosphate [cytosol] | several | - | k141_44_80 and k141_44_81 | -
CITACt: Citrate transport via acetate antiport | Acetate [extracellular space] + Citrate [cytosol] → Acetate [cytosol] + Citrate [extracellular space] | several | - | k141_3_80 | -
FEDCabc: Iron  III  dicitrate transport via ABC system | ATP [cytosol] + 2 Citrate [extracellular space] + Iron (Fe3+) [extracellular space] + H2O [cytosol] → ADP [cytosol] + 2 Citrate [cytosol] + Iron (Fe3+) [cytosol] + H+ [cytosol] + Phosphate [cytosol] | several | - | k141_21_94 or k141_44_80 or (k141_44_80 and k141_44_81) | -
FE3abc: Iron (III) transport via ABC system | ATP [cytosol] + Iron (Fe3+) [extracellular space] + H2O [cytosol] → ADP [cytosol] + Iron (Fe3+) [cytosol] + H+ [cytosol] + Phosphate [cytosol] | several | 3.6.3.30 | k141_11_332 or k141_21_94 or k141_39_55 or k141_40_42 or k141_44_80 or (k141_21_94 and k141_39_55) or (k141_21_94 and k141_44_80) or (k141_39_54 and k141_8_30) or (k141_39_55 and k141_40_42) or (k141_40_42 and k141_44_80) or (k141_44_78 and k141_44_79 and k141_44_81) | -
FORt2: Formate transport in via proton symport | Formate [extracellular space] + H+ [extracellular space] → Formate [cytosol] + H+ [cytosol] | several | - | k141_11_248 | -
FRUpts: D-fructose transport via PEP:Pyr PTS | D-Fructose [extracellular space] + Phosphoenolpyruvate [cytosol] → D-Fructose 1-phosphate [cytosol] + Pyruvate [cytosol] | several | - | k141_11_22 or k141_8_95 or (k141_11_102 and k141_24_36) or (k141_11_102 and k141_3_41) or (k141_11_22 and k141_1_23 and k141_1_24) or (k141_11_225 and k141_40_142 and k141_40_143) or (k141_1_23 and k141_1_24 and k141_8_93) or (k141_1_23 and k141_1_24 and k141_8_94) or (k141_1_23 and k141_1_24 and k141_8_95) or (k141_40_141 and k141_40_142 and k141_40_143) or (k141_40_142 and k141_40_143 and k141_8_96) or (k141_40_142 and k141_8_93 and k141_8_95) or (k141_1_23 and k141_1_24 and k141_8_93 and k141_8_94 and k141_8_95) | -
FUC_L_Et: L-Fucose transport (transport mechanism unknown - evidence from biolog data) | L-Fucose [extracellular space] ⇌ L-Fucose [cytosol] | several | - | - | -
FUMt2r: Fumarate reversible transport via symport | Fumarate [extracellular space] + H+ [extracellular space] → Fumarate [cytosol] + H+ [cytosol] | several | - | k141_11_69 | -
GALTpts: Galactitol transport via PEP:Pyr PTS | Galactitol [extracellular space] + Phosphoenolpyruvate [cytosol] → Galactitol 1-phosphate [cytosol] + Pyruvate [cytosol] | several | - | (k141_1_23 and k141_1_24) or (k141_21_34 and k141_21_35) or (k141_21_35 and k141_21_36) or (k141_1_23 and k141_1_24 and k141_21_35 and k141_21_36) | -
GALUR_Et: D-Galacturonate transport (transport mechanism unknown - evidence from biolog data) | D-Galacturonate [extracellular space] ⇌ D-Galacturonate [cytosol] | several | - | - | -
GALURt2r: D-galacturonate transport via proton symport, reversible | D-Galacturonate [extracellular space] + H+ [extracellular space] → D-Galacturonate [cytosol] + H+ [cytosol] | several | - | k141_20_127 | -
GALt2: D galactose transport in via proton symport | D-Galactose [extracellular space] + H+ [extracellular space] → D-Galactose [cytosol] + H+ [cytosol] | several | - | k141_40_33 | -
GAMpts: D-glucosamine transport via PEP:Pyr PTS | D-Glucosamine [extracellular space] + Phosphoenolpyruvate [cytosol] → D-Glucosamine 6-phosphate [cytosol] + Pyruvate [cytosol] | several | - | k141_11_246 or k141_39_27 or (k141_1_23 and k141_1_24) or (k141_1_23 and k141_1_24 and k141_39_122) | -
GLCNt2ir: D gluconate transport via proton symport | D Gluconate [extracellular space] + H+ [extracellular space] → D Gluconate [cytosol] + H+ [cytosol] | several | - | - | -
GLCURt2r: D-glucuronate transport via proton symport, reversible | D-Glucuronate [extracellular space] + H+ [extracellular space] → D-Glucuronate [cytosol] + H+ [cytosol] | several | - | k141_11_242 or k141_20_127 | -
GLCabc: D-glucose transport via ABC system | ATP [cytosol] + D-Glucose [extracellular space] + H2O [cytosol] → ADP [cytosol] + D-Glucose [cytosol] + H+ [cytosol] + Phosphate [cytosol] | several | 3.6.3.17 | k141_40_130 or k141_40_58 or (k141_11_264 and k141_40_130 and k141_40_57) | -
GLCpts: D-glucose transport via PEP:Pyr PTS | D-Glucose [extracellular space] + Phosphoenolpyruvate [cytosol] → D-Glucose 6-phosphate [cytosol] + Pyruvate [cytosol] | several | - | k141_11_246 or (k141_1_23 and k141_1_24 and k141_39_122) or (k141_1_23 and k141_1_24 and k141_8_93) or (k141_1_23 and k141_1_24 and k141_8_94) or (k141_1_23 and k141_1_24 and k141_8_95) or (k141_1_23 and k141_1_24 and k141_39_122 and k141_40_62) | -
GLNabc: L-glutamine transport via ABC system | ATP [cytosol] + L-Glutamine [extracellular space] + H2O [cytosol] → ADP [cytosol] + L-Glutamine [cytosol] + H+ [cytosol] + Phosphate [cytosol] | several | 3.6.3.21 | k141_13_2 or k141_1_43 or k141_39_16 or k141_40_100 or k141_40_99 or k141_43_126 or (k141_13_2 and k141_13_3) or (k141_13_3 and k141_1_44) or (k141_26_186 and k141_26_187 and k141_26_188 and k141_26_189) | -
GLUCAN2abc: Glucan transport via ATP transporter | ATP [cytosol] + Beta-1,3/1,4-glucan (Barley, n=6, Glc beta1->3,4 Glc) [extracellular space] + H2O [cytosol] → ADP [cytosol] + Beta-1,3/1,4-glucan (Barley, n=6, Glc beta1->3,4 Glc) [cytosol] + H+ [cytosol] + Phosphate [cytosol] | several | - | - | -
GLUCANabc: Glucan transport via ATP transporter | ATP [cytosol] + Beta-1,3/1,4-glucan (Barley, n=4, Glc beta1->3,4 Glc) [extracellular space] + H2O [cytosol] → ADP [cytosol] + Beta-1,3/1,4-glucan (Barley, n=4, Glc beta1->3,4 Glc) [cytosol] + H+ [cytosol] + Phosphate [cytosol] | several | - | - | -
GLUabc: L-glutamate transport via ABC system | ATP [cytosol] + L-Glutamate [extracellular space] + H2O [cytosol] → ADP [cytosol] + L-Glutamate [cytosol] + H+ [cytosol] + Phosphate [cytosol] | several | 3.6.3.21 | k141_13_2 or k141_1_43 or k141_39_16 or k141_40_100 or k141_40_99 or (k141_1_43 and k141_1_44) or (k141_1_44 and k141_39_15) or (k141_26_186 and k141_26_187 and k141_26_189) | -
GLUt2r: L glutamate transport via proton symport  reversible | L-Glutamate [extracellular space] + H+ [extracellular space] → L-Glutamate [cytosol] + H+ [cytosol] | several | - | k141_20_128 | -
GLUt4: Na+/glutamate symport | L-Glutamate [extracellular space] + Sodium [extracellular space] → L-Glutamate [cytosol] + Sodium [cytosol] | several | - | k141_11_69 or k141_20_128 or k141_38_168 | -
GLYBabc: Glycine betaine transport via ABC system | ATP [cytosol] + Glycine betaine [extracellular space] + H2O [cytosol] → ADP [cytosol] + Glycine betaine [cytosol] + H+ [cytosol] + Phosphate [cytosol] | several | - | k141_24_157 or (k141_11_121 and k141_11_122) or (k141_24_156 and k141_24_157) or (k141_11_121 and k141_24_156 and k141_24_157) | -
GLYC3Pabc: Sn-Glycerol 3-phosphate transport via ABC system | ATP [cytosol] + Glycerol 3-phosphate [extracellular space] + H2O [cytosol] → ADP [cytosol] + Glycerol 3-phosphate [cytosol] + H+ [cytosol] + Phosphate [cytosol] | several | 3.6.3.20 | (k141_40_130 and k141_40_58) or (k141_11_264 and k141_11_266 and k141_40_57) | -
GLYCYSabc: Gly-Cys ABC transporters | ATP [cytosol] + Gly-Cys [extracellular space] + H2O [cytosol] → ADP [cytosol] + Gly-Cys [cytosol] + Phosphate [cytosol] | several | - | k141_2_5 | -
GLYGLNtr: Dipeptide transport via ABC system gly-gln | ATP [cytosol] + Gly-Gln [extracellular space] + H2O [cytosol] → ADP [cytosol] + Gly-Gln [cytosol] + H+ [cytosol] + Phosphate [cytosol] | several | - | k141_2_5 | -
GLYGLYGLNtr: Tripeptide transport | ATP [cytosol] + Glycine-glycine-glutamine tripeptide [extracellular space] + H2O [cytosol] → ADP [cytosol] + Glycine-glycine-glutamine tripeptide [cytosol] + H+ [cytosol] + Phosphate [cytosol] | several | - | k141_2_5 | -
GLYLEUtr: Gly-Leu ABC transporters | ATP [cytosol] + Gly-Leu [extracellular space] + H2O [cytosol] → ADP [cytosol] + Gly-Leu [cytosol] + Phosphate [cytosol] | several | - | k141_2_5 | -
GLYMETtr: Dipeptide transport via ABC system gly-met | ATP [cytosol] + Gly-Met [extracellular space] + H2O [cytosol] → ADP [cytosol] + Gly-Met [cytosol] + H+ [cytosol] + Phosphate [cytosol] | several | - | k141_2_5 | -
GLYPHEtr: Gly-Phe ABC transporters | ATP [cytosol] + Gly-Phe [extracellular space] + H2O [cytosol] → ADP [cytosol] + Gly-Phe [cytosol] + Phosphate [cytosol] | several | - | k141_2_5 | -
GLYTYRabc: Gly-Try ABC transporters | ATP [cytosol] + Gly-Tyr [extracellular space] + H2O [cytosol] → ADP [cytosol] + Gly-Tyr [cytosol] + Phosphate [cytosol] | several | - | k141_2_5 | -
GLYabcpp: Glycine transport via ABC system | ATP [cytosol] + Glycine [periplasm] + H2O [cytosol] → ADP [cytosol] + Glycine [cytosol] + H+ [cytosol] + Phosphate [cytosol] | several | - | (k141_13_2 and k141_1_43) or (k141_3_101 and k141_42_16) | -
GTHRDt2_1: Glutathione transport | ATP [cytosol] + Reduced glutathione [extracellular space] + H2O [cytosol] → ADP [cytosol] + Reduced glutathione [cytosol] + H+ [cytosol] + Phosphate [cytosol] | several | - | k141_39_68 or k141_39_70 or (k141_1_43 and k141_1_44) or (k141_1_43 and k141_39_16) | -
H2St1: H2s transport (diffusion) | Hydrogen sulfide [cytosol] ⇌ Hydrogen sulfide [extracellular space] | several | - | none (spontaneous) | -
HISabc: L-histidine transport via ABC system | ATP [cytosol] + H2O [cytosol] + L-Histidine [extracellular space] → ADP [cytosol] + H+ [cytosol] + L-Histidine [cytosol] + Phosphate [cytosol] | several | 3.6.3.21 | k141_13_2 or k141_1_43 or k141_26_188 or k141_39_16 or k141_40_100 or k141_40_99 | -
HQNt6: Hydroquinone transport inout via proton symport | H+ [extracellular space] + Hydroquinone [extracellular space] ⇌ H+ [cytosol] + Hydroquinone [cytosol] | several | - | - | -
ILEabc: L-isoleucine transport via ABC system | ATP [cytosol] + H2O [cytosol] + L-Isoleucine [extracellular space] → ADP [cytosol] + H+ [cytosol] + L-Isoleucine [cytosol] + Phosphate [cytosol] | several | - | k141_13_2 or k141_1_43 or k141_39_16 or k141_40_100 or k141_40_99 or (k141_21_19 and k141_3_101) | -
ILEt2r: L isoleucine reversible transport via proton symport | H+ [extracellular space] + L-Isoleucine [extracellular space] → H+ [cytosol] + L-Isoleucine [cytosol] | several | - | k141_39_18 or k141_44_137 | -
INOST_Et: Myo-Inositol transport (transport mechanism unknown - evidence from biolog data) | Myo-Inositol [extracellular space] ⇌ Myo-Inositol [cytosol] | several | - | - | -
INSTabc: Inositol transport in via ABC transport | ATP [cytosol] + H2O [cytosol] + Myo-Inositol [extracellular space] → ADP [cytosol] + H+ [cytosol] + Myo-Inositol [cytosol] + Phosphate [cytosol] | several | - | k141_26_19 and k141_40_130 | -
INSt2: Inosine transport in via proton symport | H+ [extracellular space] + Inosine [extracellular space] → H+ [cytosol] + Inosine [cytosol] | several | - | k141_26_48 | -
LCTSabc: Lactose transport via ABC system (import) | ATP [cytosol] + H2O [cytosol] + Lactose [extracellular space] → ADP [cytosol] + H+ [cytosol] + Lactose [cytosol] + Phosphate [cytosol] | several | - | k141_40_58 or (k141_39_67 and k141_39_70) or (k141_40_57 and k141_44_149) | -
LEUabc: L-leucine transport via ABC system | ATP [cytosol] + H2O [cytosol] + L-Leucine [extracellular space] → ADP [cytosol] + H+ [cytosol] + L-Leucine [cytosol] + Phosphate [cytosol] | several | - | k141_13_2 or k141_1_43 or k141_39_16 or k141_40_100 or k141_40_99 or (k141_21_19 and k141_3_101) | -
LEUt4rpp: L-leucine transport in via sodium symport | L-Leucine [periplasm] + Sodium [periplasm] ⇌ L-Leucine [cytosol] + Sodium [cytosol] | several | - | k141_39_18 | -
LEUt2r: L leucine reversible transport via proton symport | H+ [extracellular space] + L-Leucine [extracellular space] → H+ [cytosol] + L-Leucine [cytosol] | several | - | k141_39_18 or k141_40_63 or k141_44_137 | -